Murein Biosynthesis in an organism or community that the file does not name
Subsystem of E. coli iJR904 (bioasp/meneco-pp), a genome-scale metabolic model of an organism or community that the file does not name. It holds 8 reactions.
The model file names no subsystems; reactions are grouped by the subsystem or pathway that their identifiers have in BiGG, VMH, KEGG or MetaCyc, so a group may be only a fragment of its pathway.

1. Murein crosslinking transpeptidase 1B:(A2pm->A2pm) (periplasm)
   Two linked disacharide pentapeptide murein units (uncrosslinked, middle of chain) -> D-Alanyl-D-alanine + Two disacharide linked murein units, pentapeptide corsslinked tripeptide (A2pm->A2pm) (middle of chain)  (periplasm)

2. Murein D,D-carboxypeptidase (murein5p4p) (periplasm), EC 3.4.16.4
   H2O + Two linked disacharide pentapeptide and tetrapeptide murein units (uncrosslinked, middle of chain) -> Two linked disacharide tetrapeptide murein units (uncrosslinked, middle of chain) + ala-D  (periplasm)

3. Murein L,D-carboxypeptidase (murein4p4p) (periplasm), EC 3.4.17.13
   H2O + Two linked disacharide tetrapeptide murein units (uncrosslinked, middle of chain) -> Two linked disacharide tetrapeptide and tripeptide murein units (uncrosslinked, middle of chain) + ala-D  (periplasm)

4. Murein L,D-carboxypeptidase (murein5px4p) (periplasm), EC 3.4.17.13
   H2O + Two disacharide linked murein units, pentapeptide crosslinked tetrapeptide (A2pm->D-ala) (middle of chain) -> D-Alanyl-D-alanine + Two disacharide linked murein units, tripeptide crosslinked tetrapeptide (A2pm->D-ala) (middle of chain)  (periplasm)

5. Murein L,D-carboxypeptidase (murein5p5p) (periplasm), EC 3.4.17.13
   H2O + Two linked disacharide pentapeptide murein units (uncrosslinked, middle of chain) -> D-Alanyl-D-alanine + Two linked disacharide pentapeptide and tripeptide murein units (uncrosslinked, middle of chain)  (periplasm)

6. Murein polymerizing transglycosylase 2 (three linked units)
   Two linked disacharide pentapeptide murein units (uncrosslinked, middle of chain) [periplasm] + Undecaprenyl-diphospho-N-acetylmuramoyl-(N-acetylglucosamine)-L-ala-D-glu-meso-2,6-diaminopimeloyl-D-ala-D-ala [cytosol] -> Three linked disacharide pentapeptide murein units (uncrosslinked, middle of chain) [periplasm] + H+ [cytosol] + Undecaprenyl diphosphate [cytosol]

7. Murein crosslinking transpeptidase 1A:(A2pm->D-ala) (periplasm)
   Three linked disacharide pentapeptide murein units (uncrosslinked, middle of chain) -> Three disacharide linked murein units (pentapeptide crosslinked tetrapeptide (A2pm->D-ala) tetrapeptide corsslinked tetrapeptide (A2pm->D-ala)) (middle of chain) + 2 ala-D  (periplasm)

8. Murein D,D-carboxypeptidase (murein5px4px4p) (periplasm), EC 3.4.16.4
   H2O + Three disacharide linked murein units (pentapeptide crosslinked tetrapeptide (A2pm->D-ala) tetrapeptide corsslinked tetrapeptide (A2pm->D-ala)) (middle of chain) -> Three disacharide linked murein units (tetrapeptide crosslinked tetrapeptide (A2pm->D-ala) & tetrapeptide corsslinked tetrapeptide (A2pm->D-ala)) (middle of chain) + ala-D  (periplasm)